Path2Models BMID000000141363: Nitrotoluene degradation
Organism: Rubrivivax gelatinosus (strain NBRC 100245 / IL144)
4 reactions and 8 genes.
The model assigns no subsystems; reactions are grouped by the KEGG pathway of their KEGG reaction, so a group may be only a fragment of its pathway. Arrows are two-way because the pipeline did not curate directions.

reaction | equation | compartment | EC | gene rule | PMID
MNXR17778_i: R08034 | 2,4-Diamino-6-nitrotoluene ⇌ 2,4-Diamino-6-hydroxylaminotoluene | intracellular | 1.12.7.2, 1.12.99.6, 1.2.7.1, 1.2.7.4, 1.2.99.2, 2.1.1.245 | RGE_28650 or RGE_28660 or RGE_28670 or RGE_39240 or RGE_39260 or RGE_35750 or RGE_35760 | -
MNXR17785_i: R08042 | H2O + 2-hydroxylamino-4,6-dinitrotoluene + 2 NAD(+) ⇌ 2 H(+) + 2 NADH(2-) + 2,4,6-trinitrotoluene | intracellular | 1.-.-.- | RGE_01030 | -
MNXR17762_i: R08017 | 2 H(+) + 2 NADH(2-) + 2,4,6-trinitrotoluene ⇌ 4-hydroxylamino-2,6-dinitrotoluene + H2O + 2 NAD(+) | intracellular | 1.-.-.- | RGE_01030 | -
MNXR8970_i: R08014 | 2 H(+) + 2,4,6-trinitrotoluene + 2 NADPH ⇌ 4-hydroxylamino-2,6-dinitrotoluene + H2O + 2 NADP(+) | intracellular | 1.-.-.-, 1.7.1.- | RGE_01030 | -

Genes: RGE_28650, RGE_28660, RGE_28670, RGE_39240, RGE_39260, RGE_35750, RGE_35760, RGE_01030